De Novo Triacylglycerol Biosynthesis TG(10:0/14:0/i-21:0) (SMP0104909, PW105950)

Organism: Rattus norvegicus
Category: Metabolic

Description:
A triglyceride (TG, triacylglycerol, TAG, or triacylglyceride) is an ester derived from glycerol and three fatty acids. Triglycerides are the main constituents of body fat in humans and other animals, as well as vegetable fat. They are also present in the blood to enable the bidirectional transference of adipose fat and blood glucose from the liver, and are a major component of human skin oils (Wikipedia). De novo biosynthesis of triglycerides is also known as the phosphatidic acid pathway, and it is mainly associated with the liver and adipose tissue. All membrane-localized enzymes are coloured dark green in the image. First, dihydroxyacetone phosphate (or glycerone phosphate) from glycolysis is used by the cytosolic enzyme glycerol-3-phosphate dehydrogenase [NAD(+)] to synthesize sn-glycerol 3-phosphate. Second, the mitochondrial outer membrane enzyme glycerol-3-phosphate acyltransferase esterifies an acyl-group to the sn-1 position of sn-glycerol 3-phosphate to form 1-acyl-sn-glycerol 3-phosphate (lysophosphatidic acid or LPA). The next three steps are localized to the endoplasmic reticulum membrane. The enzyme 1-acyl-sn-glycerol-3-phosphate acyltransferase converts LPA into phosphatidic acid (1,2-diacyl-sn-glycerol 3-phosphate) by esterifying an acyl-group to the sn-2 position of the glycerol backbone. Next, magnesium-dependent phosphatidate phosphatase catalyzes the conversion of phosphatidic acid into diacylglycerol. Last, the enzyme diacylglycerol O-acyltransferase synthesizes triacylglycerol from diacylglycerol and a fatty acyl-CoA.

Reactions:
1. NADH + Dihydroxyacetone phosphate + Hydrogen Ion => NAD + Glycerol 3-phosphate; catalysed by Glycerol-3-phosphate dehydrogenase [NAD(+)], cytoplasmic (Gpd1l)
2. Decanoyl-CoA + Glycerol 3-phosphate => Coenzyme A + LPA(10:0/0:0); catalysed by Glycerol-3-phosphate acyltransferase 2, mitochondrial (Gpat2)
3. Transport: LPA(10:0/0:0) [Mitochondrial Outer Membrane] => LPA(10:0/0:0) [Endoplasmic Reticulum Membrane]
4. LPA(10:0/0:0) + Tetradecanoyl-CoA => Coenzyme A + PA(10:0/14:0); catalysed by 1-acylglycerol-3-phosphate O-acyltransferase 1
5. PA(10:0/14:0) + Water => DG(10:0/14:0/0:0) + Phosphate; catalysed by Lipin 2
6. DG(10:0/14:0/0:0) + Isoheneicosanoyl-CoA => Coenzyme A + TG(10:0/14:0/i-21:0); catalysed by Diacylglycerol O-acyltransferase (Dgat1)

Linked pathways:
Glycolysis via Dihydroxyacetone phosphate

Proteins:
Glycerol-3-phosphate dehydrogenase [NAD(+)] (Gpd1l, D3ZAP9); Glycerol-3-phosphate acyltransferase 2, mitochondrial (Gpat2, D3ZI76); 1-acylglycerol-3-phosphate O-acyltransferase 1; Lipin 2; Diacylglycerol O-acyltransferase 1 (Dgat1, Q9ERM3)

Metabolites:
Coenzyme A; DG(10:0/14:0/0:0); Decanoyl-CoA; Dihydroxyacetone phosphate; Glycerol 3-phosphate; Hydrogen Ion; Isoheneicosanoyl-CoA; LPA(10:0/0:0); NAD; NADH; PA(10:0/14:0); Phosphate; TG(10:0/14:0/i-21:0); Tetradecanoyl-CoA; Water